Phospholipid Biosynthesis CL(14:1(9Z)/14:1(9Z)/14:1(11Z)/18:1(11Z)) (PW759789)

Organism: Escherichia coli
Category: Metabolic

Description
Phospholipids are membrane components in E. coli. The major phospholipids of E. coli are phosphatidylethanolamine, phosphatidylglycerol and cardiolipin. All phospholipids contain sn-glycerol-3-phosphate esterified with fatty acids at the sn-1 and sn-2 positions. The reaction starts from a glycerone phosphate (dihydroxyacetone phosphate) produced in glycolysis. The glycerone phosphate is transformed to a sn-glycerol 3-phosphate (glycerol 3 phosphate) by NADPH driven glycerol-3-phosphate dehydrogenase. Sn-glycerol 3-phosphate is transformed to a 1-acyl-sn-glycerol 3-phosphate(1-oleyl-2-lyso-phosphatidate , 1-palmitoylglycerol 3-phosphate , 1-stearoyl-sn-glycerol 3-phosphate). This can be achieve by a sn-glycerol-3-phosphate 1-0-acyltransferase that interacts either with a long-chain acyl-CoA or with an acyl-[acp]. The 1-acyl-sn-glycerol 3-phosphate is transformed into a 1,2-diacyl-sn-glycerol 3-phosphate through a 1-acylglycerol-3-phosphate O-acyltransferase. This compound is then converted into a CPD-diacylglycerol through a CTP (phosphatidate cytididyltransferase. CPD-diacylglycerol can be transformed either to a L-1-phosphatidylserine or a L-1-phosphatidylglycerol-phosphate through a phosphatidylserine synthase or a phosphatidylglycerophosphate synthase respectively. The L-1-phosphatidylserine transforms into L-1-phosphatidylethanolamine through a phosphatidylserine decarboxylase, o the other hand L-1-phosphatidylglycerol-phosphate gets transformed into a L-1-phosphatidyl-glycerol through a phosphatidylglycerophosphatase. These 2 products combines produce a cardiolipin and a ethanolamine. The L-1 phosphatidyl-glycerol can also interact with cardiolipin synthase resulting in a glycerol and a cardiolipin.

References
PMID 26443744